One subsystem of 1640515.0 (lanl/friendlyNets), a genome-scale metabolic model of Candidatus Sysuimicrobiota bacterium CSP1-3: 15 reactions and 10 genes.
The model file names no subsystems; reactions are grouped by the subsystem or pathway that their identifiers have in BiGG, VMH, KEGG or MetaCyc, so a group may be only a fragment of its pathway.

- Nicotinamide ribonucleotide + H2O -> N-Ribosylnicotinamide + Phosphate in the cytosol. Nicotinamide ribonucleotide phosphohydrolase (EC 3.1.3.5), encoded by KRT76794.1 or KRT76161.1.
- Phosphate + N-Ribosylnicotinamide <-> H+ + Nicotinamide + Ribose 1-phosphate in the cytosol. N-Ribosylnicotinamide:orthophosphate ribosyltransferase (EC 2.4.2.1), encoded by KRT76807.1.
- Nicotinamide + H2O -> Niacin + NH3 in the cytosol. Nicotinamide amidohydrolase (EC 3.5.1.19, 3.5.1.4), encoded by KRT78048.1.
- H2O + ATP + PRPP + Niacin -> ADP + Phosphate + PPi + H+ + Nicotinate ribonucleotide in the cytosol. nicotinic acid mononucleotide pyrophosphorylase (EC 2.4.2.11, 6.3.4.21), encoded by KRT77909.1.
- Nicotinate ribonucleotide + H2O -> Nicotinate D-ribonucleoside + Phosphate in the cytosol. Nicotinate D-ribonucleotide phosphohydrolase (EC 3.1.3.5), encoded by KRT76794.1 or KRT76161.1.
- Phosphate + Nicotinate D-ribonucleoside <-> H+ + Niacin + Ribose 1-phosphate in the cytosol. Nicotinate D-ribonucleoside:orthophosphate ribosyltransferase (EC 2.4.2.1), encoded by KRT76807.1.
- PPi + Nicotinate ribonucleotide <-> PRPP + Niacin in the cytosol. Nicotinate D-ribonucleotide:diphosphate phosphoribosyltransferase (EC 2.4.2.11), encoded by KRT77909.1.
- Quinolinate + H+ + PRPP -> CO2 + PPi + Nicotinate ribonucleotide in the cytosol. Nicotinate-nucleotide:pyrophosphate phosphoribosyltransferase (carboxylating) (EC 2.4.2.19), encoded by KRT76581.1.
- H2O + Nicotinamide ribonucleotide <-> NH3 + Nicotinate ribonucleotide in the cytosol. Nicotinamide-D-ribonucleotide amidohydrolase (EC 3.5.1.42), encoded by KRT76415.1.
- ATP + Nicotinate ribonucleotide <-> Deamido-NAD + PPi in the cytosol. ATP:nicotinamide-nucleotide adenylyltransferase (EC 2.7.7.1, 2.7.7.18), encoded by KRT76335.1.
- ATP + NH3 + Deamido-NAD -> NAD + PPi + AMP + 2 H+ in the cytosol. deamido-NAD+:ammonia ligase (AMP-forming) (EC 6.3.1.5, 6.3.5.1), encoded by KRT77010.1.
- ATP + Nicotinamide ribonucleotide -> NAD + PPi in the cytosol. ATP:nicotinamide-nucleotide adenylyltransferase (EC 2.7.7.1, 2.7.7.18), encoded by KRT76335.1.
- ATP + NAD -> NADP + ADP + H+ in the cytosol. ATP:NAD+ 2'-phosphotransferase (EC 2.7.1.23), encoded by KRT76812.1.
- NAD + L-Aspartate -> NADH + 2 H+ + Iminoaspartate in the cytosol. L-aspartate:NAD+ oxidoreductase (deaminating) (EC 1.4.1.21), no gene assigned.
- Iminoaspartate + Glycerone-phosphate -> 2 H2O + Phosphate + Quinolinate in the cytosol. glycerone phosphate:iminosuccinate alkyltransferase (cyclizing) (EC 2.5.1.72), no gene assigned.

Genes: KRT76794.1, KRT76161.1, KRT76415.1, KRT76581.1, KRT78048.1, KRT76335.1, KRT76807.1, KRT77909.1, KRT76812.1, KRT77010.1

Subsystem: Nicotinate and nicotinamide metabolism